# Microbial metabolism in diverse environments - Colletes gigas
KEGG pathway cgig01120
Organism: Colletes gigas (Eukaryotes > Animals > Insects > Hymenoptera)
Genes are placed on KEGG's reference pathway by orthology. The organism may not use every step.
Class: Pathway map

[Pentose phosphate pathway (Pentose phosphate cycle) (module M00004, complete in this genome)]
(1) beta-D-Glucose 6-phosphate <=> D-Glucono-1,5-lactone 6-phosphate. beta-D-Glucose 6-phosphate + NADP+ <=> D-Glucono-1,5-lactone 6-phosphate + NADPH + H+ (R02736, EC 1.1.1.363, 1.1.1.49). Catalysed by glucose-6-phosphate 1-dehydrogenase: Zw (122397808). Alternatively: beta-D-Glucose 6-phosphate + NAD+ <=> D-Glucono-1,5-lactone 6-phosphate + NADH + H+ (R10907, EC 1.1.1.363). Catalysed by glucose-6-phosphate 1-dehydrogenase: Zw.
(2) D-Glucono-1,5-lactone 6-phosphate <=> 6-Phospho-D-gluconate. D-Glucono-1,5-lactone 6-phosphate + H2O <=> 6-Phospho-D-gluconate (R02035, EC 3.1.1.31). Catalysed by 6-phosphogluconolactonase: Pgls (122395019).
(3) 6-Phospho-D-gluconate <=> D-Ribulose 5-phosphate. 6-Phospho-D-gluconate + NADP+ <=> D-Ribulose 5-phosphate + CO2 + NADPH + H+ (R01528, EC 1.1.1.44). Catalysed by 6-phosphogluconate dehydrogenase: Pgd (122401801). Alternatively: 6-Phospho-D-gluconate + NAD+ <=> D-Ribulose 5-phosphate + CO2 + NADH + H+ (R10221, EC 1.1.1.343). Catalysed by 6-phosphogluconate dehydrogenase: Pgd.
(4) D-Ribulose 5-phosphate <=> D-Xylulose 5-phosphate (R01529, EC 5.1.3.1). Catalysed by ribulose-phosphate 3-epimerase: Rpe (122397405).
(5) From the product of step 3: D-Ribulose 5-phosphate <=> D-Ribose 5-phosphate. D-Ribose 5-phosphate <=> D-Ribulose 5-phosphate (R01056, EC 5.3.1.6). Catalysed by ribose 5-phosphate isomerase A: Rpi (122394790).
(6) D-Ribose 5-phosphate + D-Xylulose 5-phosphate <=> Sedoheptulose 7-phosphate + D-Glyceraldehyde 3-phosphate. Sedoheptulose 7-phosphate + D-Glyceraldehyde 3-phosphate <=> D-Ribose 5-phosphate + D-Xylulose 5-phosphate (R01641, EC 2.2.1.1). Catalysed by transketolase: 122398038.
(7) Sedoheptulose 7-phosphate + D-Glyceraldehyde 3-phosphate <=> D-Erythrose 4-phosphate + D-Fructose 6-phosphate (R08575, EC 2.2.1.2). Catalysed by transaldolase: Taldo (122402171).
(8) D-Erythrose 4-phosphate + D-Xylulose 5-phosphate <=> D-Fructose 6-phosphate + D-Glyceraldehyde 3-phosphate. D-Fructose 6-phosphate + D-Glyceraldehyde 3-phosphate <=> D-Erythrose 4-phosphate + D-Xylulose 5-phosphate (R01067, EC 2.2.1.1). Catalysed by transketolase: 122398038.
(9) D-Fructose 6-phosphate <=> alpha-D-Glucose 6-phosphate. alpha-D-Glucose 6-phosphate <=> D-Fructose 6-phosphate (R13199, EC 5.3.1.9). Catalysed by glucose-6-phosphate isomerase: Pgi (122404871).
(10) alpha-D-Glucose 6-phosphate <=> beta-D-Glucose 6-phosphate (R02739, EC 5.1.3.15, 5.3.1.9). Catalysed by glucose-6-phosphate 1-epimerase: 122396348; glucose-6-phosphate isomerase: Pgi.

[Reductive pentose phosphate cycle (Calvin cycle) (module M00165, partly present)]
(1) CO2 + D-Ribulose 1,5-bisphosphate <=> 3-Phospho-D-glycerate. Reaction R00024. No gene is listed for this step.
(2) 3-Phospho-D-glycerate <=> 3-Phospho-D-glyceroyl phosphate. ATP + 3-Phospho-D-glycerate <=> ADP + 3-Phospho-D-glyceroyl phosphate (R01512, EC 2.7.2.3). Catalysed by phosphoglycerate kinase: Pgk (122395930).
(3) 3-Phospho-D-glyceroyl phosphate <=> D-Glyceraldehyde 3-phosphate. D-Glyceraldehyde 3-phosphate + Orthophosphate + NAD+ <=> 3-Phospho-D-glyceroyl phosphate + NADH + H+ (R01061, EC 1.2.1.12). Catalysed by glyceraldehyde 3-phosphate dehydrogenase (phosphorylating): 122401633, 122401646.
(4) D-Glyceraldehyde 3-phosphate <=> Glycerone phosphate (R01015, EC 5.3.1.1). Catalysed by triosephosphate isomerase (TIM): Tpi (122395981).
(5) D-Glyceraldehyde 3-phosphate + Glycerone phosphate <=> D-Fructose 1,6-bisphosphate. D-Fructose 1,6-bisphosphate <=> Glycerone phosphate + D-Glyceraldehyde 3-phosphate (R01068, EC 4.1.2.13). Catalysed by fructose-bisphosphate aldolase, class I: 122404664, Ald1 (122404914).
(6) D-Fructose 1,6-bisphosphate <=> D-Fructose 6-phosphate. D-Fructose 1,6-bisphosphate + H2O <=> D-Fructose 6-phosphate + Orthophosphate (R00762, EC 3.1.3.11). Catalysed by fructose-1,6-bisphosphatase I: fbp (122401863).
(7) D-Fructose 6-phosphate + D-Glyceraldehyde 3-phosphate <=> D-Erythrose 4-phosphate + D-Xylulose 5-phosphate. Reaction R01067 (122398038), as in step 8 of module M00004.
(8) D-Erythrose 4-phosphate + Glycerone phosphate <=> Sedoheptulose 1,7-bisphosphate. Sedoheptulose 1,7-bisphosphate <=> Glycerone phosphate + D-Erythrose 4-phosphate (R01829, EC 4.1.2.13). Catalysed by fructose-bisphosphate aldolase, class I: 122404664, Ald1.
(9) From the product of step 7: D-Erythrose 4-phosphate + D-Fructose 6-phosphate <=> Sedoheptulose 7-phosphate + D-Glyceraldehyde 3-phosphate. Reaction R08575 (Taldo), as in step 7 of module M00004.
(10) From the product of step 8: Sedoheptulose 1,7-bisphosphate <=> Sedoheptulose 7-phosphate. Reaction R01845. No gene is listed for this step.
(11) Sedoheptulose 7-phosphate + D-Glyceraldehyde 3-phosphate <=> D-Ribose 5-phosphate + D-Xylulose 5-phosphate. Reaction R01641 (122398038), as in step 6 of module M00004.
(12) D-Ribose 5-phosphate <=> D-Ribulose 5-phosphate. Reaction R01056 (Rpi), as in step 5 of module M00004.
(13) From the product of step 11: D-Xylulose 5-phosphate <=> D-Ribulose 5-phosphate. Reaction R01529 (Rpe), as in step 4 of module M00004.
(14) D-Ribulose 5-phosphate <=> D-Ribulose 1,5-bisphosphate. Reaction R01523. No gene is listed for this step.

[Further reactions]
Acetyl-CoA <=> Malonyl-CoA. ATP + Acetyl-CoA + HCO3- <=> ADP + Orthophosphate + Malonyl-CoA (R00742, EC 6.4.1.2). Catalysed by acetyl-CoA carboxylase / biotin carboxylase 1: ACC (122403309).
3-Hydroxypropionyl-CoA <=> Propenoyl-CoA. 3-Hydroxypropionyl-CoA <=> Propenoyl-CoA + H2O (R03045, EC 4.2.1.17). Catalysed by enoyl-CoA hydratase: Echs1 (122402515); enoyl-CoA hydratase / long-chain 3-hydroxyacyl-CoA dehydrogenase: Mtpalpha (122404552).
Succinate <=> Fumarate. Quinone + Succinate <=> Hydroquinone + Fumarate (R02164, EC 1.3.5.1). Catalysed by succinate dehydrogenase (ubiquinone) flavoprotein subunit: SdhA (122398491), 122398495; succinate dehydrogenase (ubiquinone) iron-sulfur subunit: SdhB (122398389), 122400705; succinate dehydrogenase (ubiquinone) cytochrome b560 subunit: 122400297, 122402166; succinate dehydrogenase (ubiquinone) membrane anchor subunit: SdhD (122400475).
Fumarate <=> (S)-Malate. (S)-Malate <=> Fumarate + H2O (R01082, EC 4.2.1.2). Catalysed by fumarate hydratase, class II: 122400343.
Crotonoyl-CoA <=> (S)-3-Hydroxybutanoyl-CoA. (S)-3-Hydroxybutanoyl-CoA <=> Crotonoyl-CoA + H2O (R03026, EC 4.2.1.17). Catalysed by enoyl-CoA hydratase: Echs1; enoyl-CoA hydratase / long-chain 3-hydroxyacyl-CoA dehydrogenase: Mtpalpha.
Acetoacetyl-CoA <=> Acetyl-CoA. 2 Acetyl-CoA <=> CoA + Acetoacetyl-CoA (R00238, EC 2.3.1.9). Catalysed by acetyl-CoA C-acetyltransferase: Acat2 (122397951), Acat1 (122399859).
Pyruvate <=> Oxaloacetate. ATP + Pyruvate + HCO3- <=> ADP + Orthophosphate + Oxaloacetate (R00344, EC 6.4.1.1). Catalysed by pyruvate carboxylase: PCB (122403347).
Oxaloacetate <=> (S)-Malate. (S)-Malate + NAD+ <=> Oxaloacetate + NADH + H+ (R00342, EC 1.1.1.37). Catalysed by malate dehydrogenase: 122396577, Mdh1 (122397732); malate dehydrogenase: Mdh2 (122396540), 122397455, 122405345.
2-Oxoglutarate <=> Isocitrate. Isocitrate + NADP+ <=> 2-Oxoglutarate + CO2 + NADPH + H+ (R00267, EC 1.1.1.42). Catalysed by isocitrate dehydrogenase: Idh (122404921).
Isocitrate <=> cis-Aconitate. Isocitrate <=> cis-Aconitate + H2O (R01900, EC 4.2.1.3). Catalysed by aconitate hydratase: 122396829, 122405413.
cis-Aconitate <=> Citrate. Citrate <=> cis-Aconitate + H2O (R01325, EC 4.2.1.3). Catalysed by aconitate hydratase: 122396829, 122405413.
Citrate <=> Acetyl-CoA. ATP + Citrate + CoA <=> ADP + Orthophosphate + Acetyl-CoA + Oxaloacetate (R00352, EC 2.3.3.8). Catalysed by ATP citrate (pro-S)-lyase: ATPCL (122400811).
Oxaloacetate + Acetyl-CoA <=> Citrate. Citrate + CoA <=> Acetyl-CoA + H2O + Oxaloacetate (R00351, EC 2.3.3.1). Catalysed by citrate synthase: kdn (122401802), 122404801.
Isocitrate <=> Oxalosuccinate. Isocitrate + NADP+ <=> Oxalosuccinate + NADPH + H+ (R01899, EC 1.1.1.42). Catalysed by isocitrate dehydrogenase: Idh.
Oxalosuccinate <=> 2-Oxoglutarate. Oxalosuccinate <=> 2-Oxoglutarate + CO2 (R00268, EC 1.1.1.42). Catalysed by isocitrate dehydrogenase: Idh.
2-Oxoglutarate <=> L-Glutamate. L-Glutamate + NADP+ + H2O <=> 2-Oxoglutarate + Ammonia + NADPH + H+ (R00248, EC 1.4.1.3). Catalysed by glutamate dehydrogenase (NAD(P)+): Gdh (122403134).
Glutaryl-CoA <=> Crotonoyl-CoA. Glutaryl-CoA + Electron-transferring flavoprotein <=> Crotonoyl-CoA + Reduced electron-transferring flavoprotein + CO2 (R02488, EC 1.3.8.6). Catalysed by glutaryl-CoA dehydrogenase: 122404639.
L-2-Aminoadipate <=> 2-Oxoadipate. L-2-Aminoadipate + 2-Oxoglutarate <=> 2-Oxoadipate + L-Glutamate (R01939, EC 2.6.1.39). Catalysed by kynurenine/2-aminoadipate aminotransferase: 122398672, 122405319, 122405320.
Glycine <=> L-Serine. 5,10-Methylenetetrahydrofolate + Glycine + H2O <=> Tetrahydrofolate + L-Serine (R00945, EC 2.1.2.1). Catalysed by glycine hydroxymethyltransferase: Shmt (122401938).
L-Serine <=> Hydroxypyruvate. L-Serine + Glyoxylate <=> Hydroxypyruvate + Glycine (R00588, EC 2.6.1.45). Catalysed by alanine-glyoxylate transaminase / serine-glyoxylate transaminase / serine-pyruvate transaminase: Agxt (122395033).
Hydroxypyruvate <=> D-Glycerate. D-Glycerate + NAD+ <=> Hydroxypyruvate + NADH + H+ (R01388, EC 1.1.1.81). Catalysed by glyoxylate/hydroxypyruvate reductase: 122395809, 122404981.
D-Glycerate <=> 2-Phospho-D-glycerate. D-Glycerate + ATP <=> 2-Phospho-D-glycerate + ADP (R08572, EC 2.7.1.165). Catalysed by glycerate 2-kinase: 122401135, 122402730.
2-Phospho-D-glycerate <=> Phosphoenolpyruvate. 2-Phospho-D-glycerate <=> Phosphoenolpyruvate + H2O (R00658, EC 4.2.1.11). Catalysed by enolase 1/2/3: 122402672, Eno (122404956).
5-Carboxy-2-pentenoyl-CoA <=> (3S)-3-Hydroxyadipyl-CoA. 5-Carboxy-2-pentenoyl-CoA + H2O <=> (3S)-3-Hydroxyadipyl-CoA (R06942, EC 4.2.1.17). Catalysed by enoyl-CoA hydratase: Echs1; enoyl-CoA hydratase / long-chain 3-hydroxyacyl-CoA dehydrogenase: Mtpalpha.
Oxaloacetate <=> L-Aspartate. L-Aspartate + 2-Oxoglutarate <=> Oxaloacetate + L-Glutamate (R00355, EC 2.6.1.1). Catalysed by aspartate aminotransferase, cytoplasmic: Got1 (122394873); aspartate aminotransferase, mitochondrial: Got2 (122400762).
Pyruvate <=> L-Alanine. L-Alanine + 2-Oxoglutarate <=> Pyruvate + L-Glutamate (R00258, EC 2.6.1.2). Catalysed by alanine transaminase: 122403926.
Acetate <=> Acetyl-CoA. ATP + Acetate + CoA <=> AMP + Diphosphate + Acetyl-CoA (R00235, EC 6.2.1.1). Catalysed by acetyl-CoA synthetase: AcCoAS (122402671).
Formate + Tetrahydrofolate <=> 10-Formyltetrahydrofolate. Tetrahydrofolate + Formate + ATP <=> ADP + Orthophosphate + 10-Formyltetrahydrofolate (R00943, EC 6.3.4.3). Catalysed by methylenetetrahydrofolate dehydrogenase (NADP+) / methenyltetrahydrofolate cyclohydrolase / formyltetrahydrofolate synthetase: pug (122400645).
10-Formyltetrahydrofolate <=> 5,10-Methenyltetrahydrofolate. 5,10-Methenyltetrahydrofolate + H2O <=> 10-Formyltetrahydrofolate + H+ (R01655, EC 3.5.4.9). Catalysed by methylenetetrahydrofolate dehydrogenase (NADP+) / methenyltetrahydrofolate cyclohydrolase / formyltetrahydrofolate synthetase: pug.
5,10-Methenyltetrahydrofolate <=> 5,10-Methylenetetrahydrofolate. 5,10-Methylenetetrahydrofolate + NADP+ <=> 5,10-Methenyltetrahydrofolate + NADPH (R01220, EC 1.5.1.5). Catalysed by methylenetetrahydrofolate dehydrogenase (NADP+) / methenyltetrahydrofolate cyclohydrolase / formyltetrahydrofolate synthetase: pug.
(2R)-3-Sulfolactate <=> 3-Sulfopyruvate. (2R)-3-Sulfolactate + NAD+ <=> 3-Sulfopyruvate + NADH + H+ (R07136, EC 1.1.1.37). Catalysed by malate dehydrogenase: 122396577, Mdh1; malate dehydrogenase: Mdh2, 122397455, 122405345.
3-Oxopropanoate <=> Acetyl-CoA. 3-Oxopropanoate + CoA + NAD+ <=> Acetyl-CoA + CO2 + NADH + H+ (R00705, EC 1.2.1.18, 1.2.1.27). Catalysed by malonate-semialdehyde dehydrogenase (acetylating) / methylmalonate-semialdehyde dehydrogenase: 122397146.
3-Oxopropanoate <=> Acetyl-CoA. 3-Oxopropanoate + CoA + NADP+ <=> Acetyl-CoA + CO2 + NADPH + H+ (R00706, EC 1.2.1.18). Catalysed by malonate-semialdehyde dehydrogenase (acetylating) / methylmalonate-semialdehyde dehydrogenase: 122397146.
Glycerone <=> Glycerone phosphate. ATP + Glycerone <=> ADP + Glycerone phosphate (R01011, EC 2.7.1.29). Catalysed by triose/dihydroxyacetone kinase / FAD-AMP lyase (cyclizing): 122399847.
D-Fructose 6-phosphate <=> D-Fructose 1,6-bisphosphate. ATP + D-Fructose 6-phosphate <=> ADP + D-Fructose 1,6-bisphosphate (R00756, EC 2.7.1.11). Catalysed by 6-phosphofructokinase 1: Pfk (122399116).
(S)-Malate <=> Pyruvate + CO2. (S)-Malate + NADP+ <=> Pyruvate + CO2 + NADPH + H+ (R00216, EC 1.1.1.40). Catalysed by malate dehydrogenase (oxaloacetate-decarboxylating)(NADP+): 122401690, Men (122402390).
Sulfate <=> Adenylyl sulfate. ATP + Sulfate <=> Diphosphate + Adenylyl sulfate (R00529, EC 2.7.7.4). Catalysed by 3'-phosphoadenosine 5'-phosphosulfate synthase: 122402937, Papss (122404071).
Adenylyl sulfate <=> 3'-Phosphoadenylyl sulfate. ATP + Adenylyl sulfate <=> ADP + 3'-Phosphoadenylyl sulfate (R00509, EC 2.7.1.25). Catalysed by 3'-phosphoadenosine 5'-phosphosulfate synthase: 122402937, Papss.
Acetaldehyde <=> Acetate. Acetaldehyde + NAD+ + H2O <=> Acetate + NADH + H+ (R00710, EC 1.2.1.3). Catalysed by aldehyde dehydrogenase (NAD+): 122395531, Aldh (122396208); aldehyde dehydrogenase family 7 member A1: Aldh7A1 (122402952).
Acetaldehyde <=> Acetate. Acetaldehyde + NADP+ + H2O <=> Acetate + NADPH + H+ (R00711, EC 1.2.1.5). Catalysed by aldehyde dehydrogenase (NAD(P)+): Aldh-III (122397047).
Glycolate <=> Glyoxylate. Glycolate + NADP+ <=> Glyoxylate + NADPH + H+ (R00465, EC 1.1.1.79). Catalysed by glyoxylate/hydroxypyruvate reductase: 122395809, 122404981.
Glycolate <=> Glyoxylate. Glycolate + Oxygen <=> Glyoxylate + Hydrogen peroxide (R00475, EC 1.1.3.15). Catalysed by (S)-2-hydroxy-acid oxidase: Hao (122399051).
3-Hydroxypropanoate <=> 3-Oxopropanoate. 3-Hydroxypropanoate + NAD+ <=> 3-Oxopropanoate + NADH + H+ (R01608, EC 1.1.1.59). Catalysed by 3-hydroxyisobutyrate/3-hydroxypropionate dehydrogenase: 122405212.
Succinate <=> Succinyl-CoA. ITP + Succinate + CoA <=> IDP + Orthophosphate + Succinyl-CoA (R00727, EC 6.2.1.4). Catalysed by succinyl-CoA synthetase alpha subunit: Scsalpha1 (122404659); succinyl-CoA synthetase beta subunit: ScsbetaG (122396216), 122405542, 122405544.
Fumarate + Acetoacetate <=> 4-Fumarylacetoacetate. Acetoacetate + Fumarate <=> 4-Fumarylacetoacetate + H2O (R01364, EC 3.7.1.2). Catalysed by fumarylacetoacetase: Faa (122404632).
Pyruvate <=> Phosphoenolpyruvate. ATP + Pyruvate <=> ADP + Phosphoenolpyruvate (R00200, EC 2.7.1.40). Catalysed by pyruvate kinase: 122399329.
Pyruvate <=> Acetyl-CoA. Pyruvate + CoA + NAD+ <=> Acetyl-CoA + CO2 + NADH + H+ (R00209, EC 1.2.1.104). Catalysed by pyruvate dehydrogenase E1 component subunit alpha: 122394974, 122395655; pyruvate dehydrogenase E1 component subunit beta: Pdhb (122397868), 122399339; dihydrolipoyl dehydrogenase: 122395990; pyruvate dehydrogenase E2 component (dihydrolipoyllysine-residue acetyltransferase): 122401541, muc (122404475).
Succinate semialdehyde <=> Succinate. Succinate semialdehyde + NAD+ + H2O <=> Succinate + NADH + H+ (R00713, EC 1.2.1.24). Catalysed by succinate-semialdehyde dehydrogenase: Ssadh (122401644).
Oxaloacetate <=> Phosphoenolpyruvate. GTP + Oxaloacetate <=> GDP + Phosphoenolpyruvate + CO2 (R00431, EC 4.1.1.32). Catalysed by phosphoenolpyruvate carboxykinase (GTP): 122398501.
Oxaloacetate <=> Phosphoenolpyruvate. ITP + Oxaloacetate <=> IDP + Phosphoenolpyruvate + CO2 (R00726, EC 4.1.1.32). Catalysed by phosphoenolpyruvate carboxykinase (GTP): 122398501.
L-Glutamate <=> L-Glutamine. 2 L-Glutamate + NAD+ <=> L-Glutamine + 2-Oxoglutarate + NADH + H+ (R00093, EC 1.4.1.14). Catalysed by glutamate synthase (NADH): 122398534.
L-Glutamate <=> 2-Oxoglutarate. L-Glutamate + NAD+ + H2O <=> 2-Oxoglutarate + Ammonia + NADH + H+ (R00243, EC 1.4.1.3). Catalysed by glutamate dehydrogenase (NAD(P)+): Gdh.
2-Oxoglutarate <=> Succinyl-CoA. 2-Oxoglutarate + CoA + NAD+ <=> Succinyl-CoA + CO2 + NADH + H+ (R08549, EC 1.2.1.105). Catalysed by 2-oxoglutarate dehydrogenase E1 component: Nc73EF (122398485), 122401148; dihydrolipoyl dehydrogenase: 122395990; 2-oxoglutarate dehydrogenase E2 component (dihydrolipoamide succinyltransferase): 122399197.
L-Glutamate <=> 4-Aminobutanoate. L-Glutamate <=> 4-Aminobutanoate + CO2 (R00261, EC 4.1.1.15). Catalysed by glutamate decarboxylase: Gad1 (122404978).
4-Aminobutanoate <=> Succinate semialdehyde. 4-Aminobutanoate + 2-Oxoglutarate <=> Succinate semialdehyde + L-Glutamate (R01648, EC 2.6.1.19). Catalysed by 4-aminobutyrate aminotransferase / (S)-3-amino-2-methylpropionate transaminase: 122398329, Gabat (122400926).
L-Glutamate <=> L-Glutamyl-tRNA(Glu). tRNA(Glu) + L-Glutamate + ATP <=> L-Glutamyl-tRNA(Glu) + Diphosphate + AMP (R05578, EC 6.1.1.17). Catalysed by glutamyl-tRNA synthetase: GluRS-m (122403434); bifunctional glutamyl/prolyl-tRNA synthetase: GluProRS (122395598).
5-Aminolevulinate <=> Porphobilinogen. 2 5-Aminolevulinate <=> Porphobilinogen + 2 H2O (R00036, EC 4.2.1.24). Catalysed by porphobilinogen synthase: Pbgs (122398202).
Porphobilinogen <=> Hydroxymethylbilane. 4 Porphobilinogen + H2O <=> Hydroxymethylbilane + 4 Ammonia (R00084, EC 2.5.1.61). Catalysed by hydroxymethylbilane synthase: l(3)02640 (122397607).
Hydroxymethylbilane <=> Uroporphyrinogen III. Hydroxymethylbilane <=> Uroporphyrinogen III + H2O (R03165, EC 4.2.1.75). Catalysed by uroporphyrinogen-III synthase: Uros1 (122400659).
Isocitrate <=> 2-Oxoglutarate. Isocitrate + NAD+ <=> 2-Oxoglutarate + CO2 + NADH + H+ (R00709, EC 1.1.1.41). Catalysed by isocitrate dehydrogenase (NAD+): Idh3b (122399950), Idh3g (122403317), Idh3a (122403471).
3-Phospho-D-glycerate <=> 3-Phosphonooxypyruvate. 3-Phospho-D-glycerate + NAD+ <=> 3-Phosphonooxypyruvate + NADH + H+ (R01513, EC 1.1.1.95). Catalysed by D-3-phosphoglycerate dehydrogenase / 2-oxoglutarate reductase: 122403409.
D-Ribose 5-phosphate <=> 5-Phospho-alpha-D-ribose 1-diphosphate. ATP + D-Ribose 5-phosphate <=> AMP + 5-Phospho-alpha-D-ribose 1-diphosphate (R01049, EC 2.7.6.1). Catalysed by ribose-phosphate pyrophosphokinase: Prps (122395462).
L-2-Aminoadipate 6-semialdehyde <=> L-2-Aminoadipate. L-2-Aminoadipate 6-semialdehyde + NAD+ + H2O <=> L-2-Aminoadipate + NADH + H+ (R03102, EC 1.2.1.31). Catalysed by aldehyde dehydrogenase family 7 member A1: Aldh7A1.
L-2-Aminoadipate 6-semialdehyde <=> L-2-Aminoadipate. L-2-Aminoadipate 6-semialdehyde + NADP+ + H2O <=> L-2-Aminoadipate + NADPH + H+ (R03103, EC 1.2.1.31). Catalysed by aldehyde dehydrogenase family 7 member A1: Aldh7A1.
L-Serine <=> 5,10-Methylenetetrahydromethanopterin. L-Serine + 5,6,7,8-Tetrahydromethanopterin <=> 5,10-Methylenetetrahydromethanopterin + Glycine + H2O (R09099, EC 2.1.2.1). Catalysed by glycine hydroxymethyltransferase: Shmt.
2-Phospho-D-glycerate <=> 3-Phospho-D-glycerate (R01518, EC 5.4.2.11). Catalysed by 2,3-bisphosphoglycerate-dependent phosphoglycerate mutase: Pglym78 (122405421).
alpha-D-Glucose 6-phosphate <=> beta-D-Fructose 6-phosphate (R02740, EC 5.3.1.9). Catalysed by glucose-6-phosphate isomerase: Pgi.
Homogentisate <=> 4-Maleylacetoacetate. Homogentisate + Oxygen <=> 4-Maleylacetoacetate (R02519, EC 1.13.11.5). Catalysed by homogentisate 1,2-dioxygenase: hgo (122398554).
4-Maleylacetoacetate <=> 4-Fumarylacetoacetate (R03181, EC 5.2.1.2). Catalysed by maleylacetoacetate isomerase: 122398931.
S-(Hydroxymethyl)glutathione <=> S-Formylglutathione. S-(Hydroxymethyl)glutathione + NAD+ <=> S-Formylglutathione + NADH + H+ (R06983, EC 1.1.1.284). Catalysed by S-(hydroxymethyl)glutathione dehydrogenase / alcohol dehydrogenase: Fdh (122397770).
S-Formylglutathione <=> Formate. S-Formylglutathione + H2O <=> Formate + Glutathione (R00527, EC 3.1.2.12). Catalysed by S-formylglutathione hydrolase: 122394786.
5-Methyltetrahydrofolate <=> 5,10-Methylenetetrahydrofolate. 5-Methyltetrahydrofolate + NADP+ <=> 5,10-Methylenetetrahydrofolate + NADPH + H+ (R01224, EC 1.5.1.53). Catalysed by methylenetetrahydrofolate reductase (NADPH): 122401806.
Xanthine <=> Urate. Xanthine + NAD+ + H2O <=> Urate + NADH + H+ (R02103, EC 1.17.1.4). Catalysed by xanthine dehydrogenase/oxidase: ry (122397030), 122401038.
Ammonia <=> L-Glutamine. ATP + L-Glutamate + Ammonia <=> ADP + Orthophosphate + L-Glutamine (R00253, EC 6.3.1.2). Catalysed by glutamine synthetase: Gs2 (122396100).
3'-Phosphoadenylyl sulfate <=> Adenylyl sulfate. 3'-Phosphoadenylyl sulfate + H2O <=> Adenylyl sulfate + Orthophosphate (R00508, EC 3.1.3.7). Catalysed by 3'(2'), 5'-bisphosphate nucleotidase: 122398862; Golgi-resident PAP phosphatase: 122395022.
Sulfite <=> Sulfate. Sulfite + Oxygen + H2O <=> Sulfate + Hydrogen peroxide (R00533, EC 1.8.3.1). Catalysed by sulfite oxidase: shop (122405549).
Hydrogen sulfide <=> S-Sulfanylglutathione. Hydrogen sulfide + Glutathione + Quinone <=> S-Sulfanylglutathione + Hydroquinone (R11929, EC 1.8.5.8). Catalysed by eukaryotic sulfide quinone oxidoreductase: Sqor (122405437).
S-Sulfanylglutathione <=> Sulfite. S-Sulfanylglutathione + Oxygen + H2O <=> Glutathione + Sulfite (R08678, EC 1.13.11.18). Catalysed by sulfur dioxygenase: 122402610.
Methanethiol <=> Hydrogen sulfide. Methanethiol + Oxygen + H2O <=> Hydrogen sulfide + Formaldehyde + Hydrogen peroxide (R01851, EC 1.8.3.4). Catalysed by methanethiol oxidase: 122402101.
D-Glucose 1-phosphate <=> UDP-glucose. UTP + D-Glucose 1-phosphate <=> Diphosphate + UDP-glucose (R00289, EC 2.7.7.9). Catalysed by UTP--glucose-1-phosphate uridylyltransferase: UGP (122397580).
UDP-glucose <=> UDP-glucuronate. UDP-glucose + H2O + 2 NAD+ <=> UDP-glucuronate + 2 NADH + 2 H+ (R00286, EC 1.1.1.22). Catalysed by UDPglucose 6-dehydrogenase: sgl (122399360).
O-Phospho-L-serine <=> L-Serine. O-Phospho-L-serine + H2O <=> L-Serine + Orthophosphate (R00582, EC 3.1.3.3). Catalysed by phosphoserine phosphatase: aay (122394950).
Ethanol <=> Acetaldehyde. Ethanol + NADP+ <=> Acetaldehyde + NADPH + H+ (R00746, EC 1.1.1.2). Catalysed by alcohol dehydrogenase (NADP+): 122399272, 122402421.
Ethanol <=> Acetaldehyde. Ethanol + NAD+ <=> Acetaldehyde + NADH + H+ (R00754, EC 1.1.1.1). Catalysed by S-(hydroxymethyl)glutathione dehydrogenase / alcohol dehydrogenase: Fdh.
D-Fructose <=> D-Fructose 1-phosphate. ATP + D-Fructose <=> ADP + D-Fructose 1-phosphate (R00866, EC 2.7.1.3). Catalysed by ketohexokinase: 122404478.
D-Fructose 1-phosphate <=> Glycerone phosphate. D-Fructose 1-phosphate <=> Glycerone phosphate + D-Glyceraldehyde (R02568, EC 4.1.2.13). Catalysed by fructose-bisphosphate aldolase, class I: 122404664, Ald1.
alpha-D-Glucose <=> beta-D-Glucose (R01602, EC 5.1.3.3). Catalysed by aldose 1-epimerase: 122395507, 122399654, 122404564.
beta-D-Glucose <=> beta-D-Glucose 6-phosphate. ATP + beta-D-Glucose <=> ADP + beta-D-Glucose 6-phosphate (R01600, EC 2.7.1.1). Catalysed by hexokinase: 122404840, Hex-A (122405464).
beta-D-Glucose <=> beta-D-Glucose 6-phosphate. beta-D-Glucose + ADP <=> beta-D-Glucose 6-phosphate + AMP (R09086, EC 2.7.1.147). Catalysed by ADP-dependent glucokinase: 122397543.
alpha-D-Glucose <=> alpha-D-Glucose 6-phosphate. ATP + alpha-D-Glucose <=> ADP + alpha-D-Glucose 6-phosphate (R01786, EC 2.7.1.1). Catalysed by hexokinase: 122404840, Hex-A.
alpha-D-Glucose <=> alpha-D-Glucose 6-phosphate. alpha-D-Glucose + ADP <=> alpha-D-Glucose 6-phosphate + AMP (R09085, EC 2.7.1.147). Catalysed by ADP-dependent glucokinase: 122397543.
D-Glucose 1-phosphate <=> alpha-D-Glucose 6-phosphate (R00959, EC 5.4.2.2). Catalysed by phosphoglucomutase: Pgm1 (122405391); phosphoglucomutase / phosphopentomutase: Pgm2a (122399761).
Butanoyl-CoA <=> Crotonoyl-CoA. Butanoyl-CoA + FAD <=> FADH2 + Crotonoyl-CoA (R01175, EC 1.3.8.1). Catalysed by butyryl-CoA dehydrogenase: Arc42 (122397804).
Pyridoxamine <=> Pyridoxal. Pyridoxamine + H2O + Oxygen <=> Pyridoxal + Ammonia + Hydrogen peroxide (R01710, EC 1.4.3.5). Catalysed by pyridoxamine 5'-phosphate oxidase: 122399607, 122401105.
Pyridoxine <=> Pyridoxal. Pyridoxine + Oxygen <=> Pyridoxal + Hydrogen peroxide (R01711, EC 1.4.3.5). Catalysed by pyridoxamine 5'-phosphate oxidase: 122399607, 122401105.
L-Threonine <=> Glycine. L-Threonine <=> Glycine + Acetaldehyde (R00751, EC 4.1.2.48). Catalysed by threonine aldolase: 122396423.
(S)-Lactate <=> Pyruvate. (S)-Lactate + NAD+ <=> Pyruvate + NADH + H+ (R00703, EC 1.1.1.27). Catalysed by L-lactate dehydrogenase: 122403559, 122403560, 122403562, 122403563.
6-Hydroxyhexanoic acid <=> Adipate semialdehyde. 6-Hydroxyhexanoic acid + NADP+ <=> Adipate semialdehyde + NADPH + H+ (R05231, EC 1.1.1.2). Catalysed by alcohol dehydrogenase (NADP+): 122399272, 122402421.
3-Hydroxy-3-(4-methylpent-3-en-1-yl)glutaryl-CoA <=> 7-Methyl-3-oxo-6-octenoyl-CoA. 3-Hydroxy-3-(4-methylpent-3-en-1-yl)glutaryl-CoA <=> 7-Methyl-3-oxo-6-octenoyl-CoA + Acetate (R08090, EC 4.1.3.4). Catalysed by hydroxymethylglutaryl-CoA lyase: Hmgcl (122405554).
O-Phospho-L-serine <=> 3-Phosphonooxypyruvate. O-Phospho-L-serine + 2-Oxoglutarate <=> 3-Phosphonooxypyruvate + L-Glutamate (R04173, EC 2.6.1.52). Catalysed by phosphoserine aminotransferase: 122395397.
Chloroacetaldehyde <=> Chloroacetic acid. Chloroacetaldehyde + NAD+ + H2O <=> Chloroacetic acid + NADH + H+ (R05286, EC 1.2.1.3). Catalysed by aldehyde dehydrogenase (NAD+): 122395531, Aldh.
trans-3-Chloro-2-propene-1-ol <=> trans-3-Chloroallyl aldehyde. trans-3-Chloro-2-propene-1-ol + NAD+ <=> trans-3-Chloroallyl aldehyde + NADH + H+ (R05233, EC 1.1.1.1). Catalysed by S-(hydroxymethyl)glutathione dehydrogenase / alcohol dehydrogenase: Fdh.
trans-3-Chloroallyl aldehyde <=> trans-3-Chloroacrylic acid. trans-3-Chloroallyl aldehyde + H2O <=> trans-3-Chloroacrylic acid + 2 H+ (R05237, EC 1.2.1.3). Catalysed by aldehyde dehydrogenase (NAD+): 122395531, Aldh.
cis-3-Chloro-2-propene-1-ol <=> cis-3-Chloroallyl aldehyde. cis-3-Chloro-2-propene-1-ol + NAD+ <=> cis-3-Chloroallyl aldehyde + NADH + H+ (R05234, EC 1.1.1.1). Catalysed by S-(hydroxymethyl)glutathione dehydrogenase / alcohol dehydrogenase: Fdh.
cis-3-Chloroallyl aldehyde <=> cis-3-Chloroacrylic acid. cis-3-Chloroallyl aldehyde + H2O <=> cis-3-Chloroacrylic acid + 2 H+ (R05238, EC 1.2.1.3). Catalysed by aldehyde dehydrogenase (NAD+): 122395531, Aldh.
Phenylacetaldehyde <=> Phenylacetic acid. Phenylacetaldehyde + NAD+ + H2O <=> Phenylacetic acid + NADH + H+ (R02536, EC 1.2.1.5). Catalysed by aldehyde dehydrogenase (NAD(P)+): Aldh-III.
Phenylacetaldehyde <=> Phenylacetic acid. Phenylacetaldehyde + NADP+ + H2O <=> Phenylacetic acid + NADPH + H+ (R02537, EC 1.2.1.5). Catalysed by aldehyde dehydrogenase (NAD(P)+): Aldh-III.
1-Hydroxymethylnaphthalene <=> 1-Naphthaldehyde. 1-Hydroxymethylnaphthalene + NAD+ <=> 1-Naphthaldehyde + NADH + H+ (R06917, EC 1.1.1.1). Catalysed by S-(hydroxymethyl)glutathione dehydrogenase / alcohol dehydrogenase: Fdh.
(2-Naphthyl)methanol <=> 2-Naphthaldehyde. (2-Naphthyl)methanol + NAD+ <=> 2-Naphthaldehyde + NADH + H+ (R06927, EC 1.1.1.1). Catalysed by S-(hydroxymethyl)glutathione dehydrogenase / alcohol dehydrogenase: Fdh.
L-Fuconate <=> 2-Dehydro-3-deoxy-L-fuconate. L-Fuconate <=> 2-Dehydro-3-deoxy-L-fuconate + H2O (R03688, EC 4.2.1.68). Catalysed by L-fuconate dehydratase: 122397491.

[Other genes on the map]
Amacr (122398377): alpha-methylacyl-CoA racemase [K01796; EC 5.1.99.4]

[Modules complete in this genome]
Pentose phosphate pathway (Pentose phosphate cycle) (M00004)
Pentose phosphate pathway, oxidative phase, glucose-6P => ribulose-5P (M00006)
Pentose phosphate pathway, non-oxidative phase, fructose-6P => ribose-5P (M00007)
